ROS detoxification in Staphylococcus epidermidis 528m
Subsystem of AGORA2 Staphylococcus epidermidis 528m, a genome-scale metabolic model of Staphylococcus epidermidis 528m, version 2.01. It holds 3 reactions and 7 genes.

- 2 H+ + 2 superoxide => Hydrogen peroxide + O2 in the cytosol. Superoxide Dismutase (EC 1.15.1.1), encoded by H701_RS05755 or H701_RS05755.
- Hydrogen peroxide + Reduced thioredoxin => 2 H2O + Oxidized thioredoxin in the cytosol. hydrogen peroxide reductase (thioredoxin) (EC 1.11.1.7), encoded by H701_RS02595 or H701_RS03615 or H701_RS07365 or H701_RS00795 or H701_RS03635.
- 2 Hydrogen peroxide => 2 H2O + O2 in the cytosol. Hydrogen-Peroxide:Hydrogen-Peroxide Oxidoreductase Ec:1.11.1.6, encoded by H701_RS10470.

Genes: H701_RS05755, H701_RS02595, H701_RS03615, H701_RS07365, H701_RS00795, H701_RS03635, H701_RS10470